GintestinalisAssemblageAWB (maureencarey/paradigm): Exchange and demand reactions
Organism: an organism or community that the file does not name
168 reactions.

Boundary reactions, cytosol, both ways: lipid.

Boundary reactions, extracellular space, both ways: N-Acetyl-D-mannosamine; CO2; L-Cysteine; Dodecanoate (n-C12:0); Phosphoethanolamine KDO(2)-lipid (A); Iron (Fe3+); Fe(III)dicitrate; D-Glucosamine; Glycerol 3-phosphate; Hydrogen peroxide; Myo-Inositol; Potassium; Maltotriose; Sodium; (O16 antigen)x4 core oligosaccharide lipid A; Protoheme C34H30FeN4O4; Putrescine; D-Sorbitol; Tetradecanoate (n-C14:0); Zinc; N-Acetyl-D-glucosamine; N-Acetylmuramate; Acetate; H+; N,N'-diacetylchitobiose; Citrate; Cold adapted KDO(2)-lipid (A); Core oligosaccharide lipid A diphosphate; L-Carnitine; Enterochelin; Reduced glutathione; L-Histidine; L-Isoleucine; L-Lysine; Magnesium; D-Mannitol; Manganese; Molybdate; Nitrate; Octadecenoate (n-C18:1); Ornithine; Phosphate; Sulfate; Trehalose; KDO(2)-lipid IV(A); H2O; Hexadecanoate (n-C16:0); Hexadecenoate (n-C16:1); Octadecanoate (n-C18:0); Maltose; O2; L-Proline; Sulfite; D-Fructose; D-Glucose; Ammonium; Sucrose; 3 Nitrotyramine; Spermidine; Choline sulfate; Bicarbonate; Thiosulfate; Calcium; L-Arginine; D-Galactose; D-Methionine; Fe2+; Taurocholic acid; L-Glutamine; Glycine betaine; L-Leucine; D-Mannose; L-Valine; Nickel; Pullulan (n=1200 repeat units, alpha-1,4 and alph-1,6 bounds); Phosphatidylethanolamine (18:0/18:2(9Z,12Z)); Phosphatidylethanolamine (18:1(11Z)/18:2(9Z,12Z)); Phosphatidylethanolamine (18:1(11Z)/18:3(5Z,9Z,12Z)); Phosphatidylethanolamine (18:1(9Z)/18:1(9Z)); Phosphatidylethanolamine (18:1(9Z)/18:4(5Z,9Z,12Z,15Z)); Phosphatidylglycerophosphate (1-(11Z)-octadecenoyl,2-hexadecanoyl, 18:1(11Z)/16:0); R Acetoin; Cadmium; Crotonobetaine; ARSENOBETAINE C5H11AsO2; L-Methionine; Proline betaine; Decanoate (n-C10:0); L-Ascorbate; Galactitol; 2(alpha-D-Mannosyl)-D-glycerate; Choline; D-Carnitine; (enterobacterial common antigen)x4 core oligosaccharide lipid A; Hexanoate (n-C6:0); Core oligosaccharide lipid A; KDO(2)-lipid (A); Octanoate (n-C8:0); Tungstate; Salmochelin-S4; 1' Phosphoethanolamin lipidIVa; Chromate; Starch n=1200 repeat units (300 repeat units amylose, 900 repeat units amylopectin, corresponds to potatoe starch); 1-Phosphatidyl-D-myo-inositol (1-(9Z)-octadecenoyl,2-hexadecanoyl, 18:1(9Z)/16:0); Phosphatidylethanolamine (18:0/18:1(9Z)); Phosphatidylethanolamine (18:1(9Z)/18:2(9Z,12Z)); Phosphatidylglycerol (1-(11Z)-octadecenoyl,2-hexadecanoyl, 18:1(11Z)/16:0); Phosphatidylglycerol (1-(9Z)-octadecenoyl,2-hexadecanoyl, 18:1(9Z)/16:0); Phosphatidylglycerophosphate (1-(9Z)-octadecenoyl,2-hexadecanoyl, 18:1(9Z)/16:0); Arbutin; L methionine R oxide; L Methionine S oxide; Ferrichrome C24H38FeN9O11; Oxidized glutathione; Tetradecenoate (n-C14:1); 4-Amino-4-deoxy-L-arabinose modified core oligosaccharide lipid A; Co2+; Phosphatidylethanolamine (18:0/18:3(5Z,9Z,12Z)); Phosphatidylethanolamine (18:0/18:4(5Z,9Z,12Z,15Z)); Phosphatidylethanolamine (18:1(11Z)/18:1(9Z)); Phosphatidylethanolamine (18:1(11Z)/18:4(5Z,9Z,12Z,15Z)); Phosphatidylethanolamine (18:2(9Z,12Z)/18:3(5Z,9Z,12Z)); Ferroxamine C25H46FeN6O8; Chitobiose; 1-Phosphatidyl-D-myo-inositol (1-(11Z)-octadecenoyl,2-hexadecanoyl, 18:1(11Z)/16:0); Phosphatidylethanolamine (18:1(9Z)/18:3(5Z,9Z,12Z)); Phosphatidylserine (ditetradec-7-enoyl, n-C14:1); Phosphatidylserine (dihexadec-9-enoyl, n-C16:1); Periplasmic lipid A binding protein; 1' Phosphoethanolamin lipidIVa; Phosphatidylethanolamine (dihexadecanoyl, n-C16:0); Phosphatidylethanolamine (dihexadec-9enoyl, n-C16:1); Phosphatidylglycerol (didodecanoyl, n-C12:0); Phosphatidylglycerol (ditetradecanoyl, n-C14:0); Phosphatidylglycerol (dioctadec-11-enoyl, n-C18:1); Phosphatidylglycerophosphate (dihexadec-9-enoyl, n-C16:1); Phosphatidylglycerophosphate (dioctadecanoyl, n-C18:0); Phosphatidylserine (ditetradecanoyl, n-C14:0); Phosphatidylserine (dioctadecanoyl, n-C18:0); 1,2-dihexadec-9-enoyl-sn-glycerol 3-phosphate; 1,2-dioctadecanoyl-sn-glycerol 3-phosphate; 1,2-dioctadec-11-enoyl-sn-glycerol 3-phosphate; Phosphatidylethanolamine (ditetradec-7-enoyl, n-C14:1); Phosphatidylglycerol (dihexadec-9-enoyl, n-C16:1); Phosphatidylethanolamine (didodecanoyl, n-C12:0); Phosphatidylglycerophosphate (dihexadecanoyl, n-C16:0); 1,2-didodecanoyl-sn-glycerol 3-phosphate; Phosphatidylethanolamine (dioctadecanoyl, n-C18:0); Phosphatidylglycerophosphate (dioctadec-11-enoyl, n-C18:1); Phosphatidylethanolamine (dioctadec-11-enoyl, n-C18:1).

Boundary reactions, extracellular space, both ways: Phosphatidylglycerol (ditetradec-7-enoyl, n-C14:1); Phosphatidylglycerol (dioctadecanoyl, n-C18:0); Phosphatidylglycerophosphate (ditetradecanoyl, n-C14:0); 1,2-ditetradec-7-enoyl-sn-glycerol 3-phosphate; Phosphatidylserine (didodecanoyl, n-C12:0); Phosphatidylserine (dihexadecanoyl, n-C16:0); 1,2-dihexadecanoyl-sn-glycerol 3-phosphate; Phosphatidylethanolamine (ditetradecanoyl, n-C14:0); Phosphatidylglycerol (dihexadecanoyl, n-C16:0); Phosphatidylglycerophosphate (didodecanoyl, n-C12:0); Phosphatidylglycerophosphate (ditetradec-7-enoyl, n-C14:1); Phosphatidylserine (dioctadec-11-enoyl, n-C18:1); Heptosyl-glucosyl-heptosyl-heptosyl-kdo2-lipidA; 4 Hydroxy 3 Nitro Phenylacetaldehyde; Heptosyl-glucosyl-heptosyl-heptosyl-kdo2-lipidA (glucosediamine); 1,2-ditetradecanoyl-sn-glycerol 3-phosphate.

Boundary reactions, extracellular, both ways: protein.